EMBL GEMs Colibacter massiliensis Marseille P2911: Inorganic Ion Transport and Metabolism
Organism: Colibacter massiliensis Marseille P2911
25 reactions and 9 genes.
The model file names no subsystems; reactions are grouped by the subsystem or pathway that their identifiers have in BiGG, VMH, KEGG or MetaCyc, so a group may be only a fragment of its pathway.

1. Chloride transport out via proton antiport (2:1) (periplasm) (CLt3_2pp)
   H+ [cytosol] + 2 Chloride [periplasm] => 2 Chloride [cytosol] + H+ [periplasm]
   Genes: WP_075573218.1

2. Fe-enterobactin transport via ABC system (periplasm) (FEENTERabcpp), EC 3.6.3.34
   ATP [cytosol] + H2O [cytosol] + Fe-enterobactin [periplasm] => ADP [cytosol] + Fe-enterobactin [cytosol] + H+ [cytosol] + Phosphate [cytosol]

3. Fe-enterobactin reduction (Fe(III)-unloading) (FEENTERR2)
   2 Fe-enterobactin + Reduced FMN => 2 Enterochelin + 2 Fe2+ + FMN + 2 H+  (cytosol)

4. Iron (Fe+2) transport out via proton antiport (periplasm) (FE2t3pp)
   Fe2+ [cytosol] + H+ [periplasm] => H+ [cytosol] + Fe2+ [periplasm]
   Genes: WP_075573047.1

5. Ferroxidase (FEROpp), EC 1.16.3.1
   4 Fe2+ + 4 H+ + O2 => 4 Fe3+ + 2 H2O  (periplasm)

6. Enterochelin transport (secretion periplasm) (FEENTERtex)
   Enterochelin [periplasm] + H+ [periplasm] => H+ [cytosol] + Enterochelin [extracellular space]
   Genes: WP_083222282.1

7. Sodium transport out via proton antiport (cytoplasm to periplasm) (NAt3pp)
   Sodium [cytosol] + H+ [periplasm] => H+ [cytosol] + Sodium [periplasm]
   Genes: WP_075571957.1

8. Ammonia reversible transport (periplasm) (NH4tpp)
   Ammonium [periplasm] <=> Ammonium [cytosol]
   Genes: none (spontaneous)

9. O2 transport via diffusion (periplasm) (O2tpp)
   O2 [periplasm] <=> O2 [cytosol]
   Genes: none (spontaneous)

10. Phosphate reversible transport via symport (periplasm) (PIt2rpp)
   H+ [periplasm] + Phosphate [periplasm] <=> H+ [cytosol] + Phosphate [cytosol]
   Genes: WP_075571936.1

11. Cadmium (Cd+2) transport out via proton antiport (periplasm) (CD2t3pp)
   Cadmium [cytosol] + H+ [periplasm] => H+ [cytosol] + Cadmium [periplasm]
   Genes: WP_075573047.1

12. Cadmium (+2) transport in via permease (no H+) (CD2tpp)
   Cadmium [periplasm] => Cadmium [cytosol]

13. Cobalt (Co+2) transport out via proton antiport (periplasm) (COBALT2t3pp)
   Co2+ [cytosol] + H+ [periplasm] => H+ [cytosol] + Co2+ [periplasm]
   Genes: WP_075573047.1

14. Cobalt transport in via permease (no H+) (COBALT2tpp)
   Co2+ [periplasm] => Co2+ [cytosol]

15. Copper (Cu+2) ABC transporter (periplasm) (CU2abcpp), EC 3.6.3.4
   ATP [cytosol] + Cu2+ [cytosol] + H2O [cytosol] => ADP [cytosol] + H+ [cytosol] + Phosphate [cytosol] + Cu2+ [periplasm]
   Genes: WP_075572808.1

16. Copper transport in via permease (no H+) (CU2tpp)
   Cu2+ [periplasm] => Cu2+ [cytosol]

17. Potassium transport in via proton symport (periplasm) (Kt2pp)
   H+ [periplasm] + Potassium [periplasm] => H+ [cytosol] + Potassium [cytosol]
   Genes: WP_075572343.1 or (WP_075572343.1 and WP_075572345.1)

18. Potassium transport out via proton antiport (periplasm) (Kt3pp)
   Potassium [cytosol] + H+ [periplasm] => H+ [cytosol] + Potassium [periplasm]
   Genes: WP_075571957.1

19. Manganese (Mn+2) transport out via proton antiport (periplasm) (MN2t3pp)
   Mn2+ [cytosol] + H+ [periplasm] => H+ [cytosol] + Mn2+ [periplasm]
   Genes: WP_075573047.1

20. Manganese transport in via permease (no H+) (MN2tpp)
   Mn2+ [periplasm] => Mn2+ [cytosol]

21. Nickle (Ni+2) transport out via proton antiport (periplasm) (NI2t3pp)
   Nickel [cytosol] + H+ [periplasm] => H+ [cytosol] + Nickel [periplasm]
   Genes: WP_075573047.1

22. Nickel (+2) transport in via permease (no H+) (NI2tpp)
   Nickel [periplasm] => Nickel [cytosol]

23. Zinc (Zn+2) ABC transporter, efflux (periplasm) (ZN2abcpp), EC 3.6.3.5
   ATP [cytosol] + H2O [cytosol] + Zinc [cytosol] => ADP [cytosol] + H+ [cytosol] + Phosphate [cytosol] + Zinc [periplasm]
   Genes: WP_075572130.1

24. Zinc transport in via permease (no H+) (ZN2tpp)
   Zinc [periplasm] => Zinc [cytosol]

25. Zinc (Zn+2) transport out via proton antiport (periplasm) (ZN2t3pp)
   Zinc [cytosol] + H+ [periplasm] => H+ [cytosol] + Zinc [periplasm]
   Genes: WP_075573047.1

Genes: WP_075573047.1, WP_075573218.1, WP_075572808.1, WP_083222282.1, WP_075572343.1, WP_075572345.1, WP_075571957.1, WP_075571936.1, WP_075572130.1